iBsu1147_modify-checkpoint (tibbdc/ecBSU1): Sulfur metabolism
Organism: Bacillus subtilis subsp. subtilis str. 168
3 reactions and 8 genes.
The model file names no subsystems; reactions are grouped by the subsystem or pathway that their identifiers have in BiGG, VMH, KEGG or MetaCyc, so a group may be only a fragment of its pathway.

1. Adenylyl-sulfate reductase [thioredoxin] (EC 1.8.4.10)|Phosphoadenylyl-sulfate reductase [thioredoxin] (EC 1.8.4.8) (APSR)
   Adenylyl sulfate + Reduced thioredoxin => AMP + Sulfite + Oxidized thioredoxin  (cytosol)
   Genes: cysH or yitB

2. Alkanesulfonate monooxygenase (EC 1.14.14.5) (FDMOtau)
   flavin mononucleotide reduced + Oxygen + Taurine => Aminoacetaldehyde + FMN + H2O + Sulfite  (cytosol)
   Genes: ssuD

3. Aldehyde dehydrogenase (EC 1.2.1.3) (ALDD31)
   Aminoacetaldehyde + H2O + NAD+ <=> Glycine + 2 H+ + NADH  (cytosol)
   Genes: dhaS or aldY or aldX or vdhT or ywdH

Genes: cysH, yitB, dhaS, aldY, aldX, vdhT, ywdH, ssuD